Aminobenzoate degradation in Escherichia coli H489
Subsystem of AGORA2 Escherichia coli H489, a genome-scale metabolic model of Escherichia coli H489, version 2.01. It holds 4 reactions and 6 genes.

- 4-hydroxybenzoate + H+ <=> CO2 + Phenol in the cytosol. 4 hydroxybenzoate carboxy lyase phenol forming, encoded by WP_000934916.1 or ERGG_RS07200.
- 4-nitrophenyl phosphate(2-) + H2O => H+ + phosphate + 4-Hydroxynitrobenzene, p-Nitrophenol in the cytosol. 4-Nitrophenyl phosphate phosphohydrolase (EC 3.1.3.1, 3.1.3.2, 3.1.3.41), encoded by ERGG_RS21925 or WP_001301326.1.
- anthranilate + ATP <=> N-Adenylylanthranilate + Diphosphate in the cytosol. ATP:anthranilate N-adenylyltransferase, encoded by ERGG_RS05320.
- Benzamide + H2O => benzoate + Ammonium in the cytosol. Acylamide aminohydrolase (EC 3.5.1.4), encoded by ERGG_RS22495.